Steroid metabolism in Bacillus cereus AH1134
Subsystem of AGORA2 Bacillus cereus AH1134, a genome-scale metabolic model of Bacillus cereus AH1134, version 2.01. It holds 4 reactions and 7 genes.

- Acetyl-CoA + cortisol <=> CoA + Hydrocortisone acetate in the cytosol. Acetyl-CoA:cortisol O-acetyltransferase, encoded by WP_000476497.1.
- 25(S)-trihydroxycoprostanoyl-CoA + NAD+ <=> 3a,7a-Dihydroxy-5b-24-oxocholestanoyl-CoA + H+ + NADH in the cytosol. 3alpha,7alpha,24-trihydroxy-5beta-cholestanoyl-CoA oxidoreductase (NAD), encoded by BCAH1134_RS13305 or WP_000486368.1.
- H2O + cholesterol ester <=> R total 2 position + cholesterol + H+ in the cytosol. cholesterol ester acylhydrolase, encoded by BCAH1134_RS25880 or WP_000505231.1 or BCAH1134_RS29625.
- Ergosterol + NADP+ <=> Ergosta-5,7,22,24,(28)-tetraen-3beta-ol + H+ + NADPH in the cytosol. ergosterol:NADP+ D24(241)-oxidoreductase, encoded by WP_000008042.1.

Genes: WP_000476497.1, BCAH1134_RS13305, WP_000486368.1, BCAH1134_RS25880, WP_000505231.1, BCAH1134_RS29625, WP_000008042.1